# Cardiolipin Biosynthesis CL(i-12:0/i-15:0/a-21:0/22:0) (PW597668)

Organism: Bos taurus
Category: Metabolic
Propagated by homology from PW412619

## Summary
Cardiolipin (CL) is an important component of the inner mitochondrial membrane where it constitutes about 20% of the total lipid composition. It is essential for the optimal function of numerous enzymes that are involved in mitochondrial energy metabolism (Wikipedia). Cardiolipin biosynthesis occurs mainly in the mitochondria, but there also exists an alternative synthesis route for CDP-diacylglycerol that takes place in the endoplasmic reticulum. This second route may supplement this pathway. All membrane-localized enzymes are coloured dark green in the image. First, dihydroxyacetone phosphate (or glycerone phosphate) from glycolysis is used by the cytosolic enzyme glycerol-3-phosphate dehydrogenase [NAD(+)] to synthesize sn-glycerol 3-phosphate. Second, the mitochondrial outer membrane enzyme glycerol-3-phosphate acyltransferase esterifies an acyl-group to the sn-1 position of sn-glycerol 3-phosphate to form 1-acyl-sn-glycerol 3-phosphate (lysophosphatidic acid or LPA). Third, the enzyme 1-acyl-sn-glycerol-3-phosphate acyltransferase converts LPA into phosphatidic acid (PA or 1,2-diacyl-sn-glycerol 3-phosphate) by esterifying an acyl-group to the sn-2 position of the glycerol backbone. PA is then transferred to the inner mitochondrial membrane to continue cardiolipin synthesis. Fourth, magnesium-dependent phosphatidate cytidylyltransferase catalyzes the conversion of PA into CDP-diacylglycerol. Fifth, CDP-diacylglycerol--glycerol-3-phosphate 3-phosphatidyltransferase synthesizes phosphatidylglycerophosphate (PGP). Sixth, phosphatidylglycerophosphatase and protein-tyrosine phosphatase dephosphorylates PGP to form phosphatidylglycerol (PG). Last, cardiolipin synthase catalyzes the synthesis of cardiolipin by transferring a phosphatidyl group from a second CDP-diacylglycerol to PG. It requires a divalent metal cation cofactor.

## Reactions among these elements
1. Dihydroxyacetone phosphate + NADH => Glycerol 3-phosphate + NAD; enzyme: Glycerol-3-phosphate dehydrogenase [NAD(+)], cytoplasmic (GPD1)
2. Isododecanoyl-CoA + Glycerol 3-phosphate => Coenzyme A + LysoPA(i-12:0/0:0); enzyme: Glycerol-3-phosphate acyltransferase
3. LysoPA(i-12:0/0:0) + Isopentadecanoyl-CoA => PA(i-12:0/i-15:0) + Coenzyme A; enzyme: 1-Acyl-sn-glycerol-3-phosphate acyltransferase epsilon
4. Cytidine triphosphate + PA(i-12:0/i-15:0) => Pyrophosphate + CDP-DG(i-12:0/i-15:0); enzyme: Phosphatidate cytidylyltransferase 2
5. CDP-DG(i-12:0/i-15:0) + Glycerol 3-phosphate => PGP(i-12:0/i-15:0) + Cytidine monophosphate; enzyme: CDP-diacylglycerol--glycerol-3-phosphate 3-phosphatidyltransferase, mitochondrial

## Proteins
Glycerol-3-phosphate dehydrogenase [NAD(+)], cytoplasmic (GPD1, Q5EA88); Glycerol-3-phosphate dehydrogenase [NAD(+)], cytoplasmic (GPD1, Q2HJE6); Phosphatidate cytidylyltransferase 2 (CDS2, A0JNC1); CDP-diacylglycerol--glycerol-3-phosphate 3-phosphatidyltransferase, mitochondrial (PGS1, Q2KJ28); Glycerol-3-phosphate acyltransferase; 1-Acyl-sn-glycerol-3-phosphate acyltransferase epsilon; Phosphatidylglycerophosphatase and protein-tyrosine phosphatase 1; Cardiolipin synthase

## Genes in the diagram
GPAM, AGPAT4, PTPMT1, CRLS1

## Metabolites
CDP-DG(i-12:0/i-15:0); Coenzyme A; Cytidine monophosphate; Cytidine triphosphate; Dihydroxyacetone phosphate; Glycerol 3-phosphate; Hydrogen Ion; Isododecanoyl-CoA; Isopentadecanoyl-CoA; LysoPA(i-12:0/0:0); NAD; NADH; PA(i-12:0/i-15:0); PG(16:0/16:0); PGP(i-12:0/i-15:0); Phosphate; Pyrophosphate; Water